# One carbon pool by folate - Salmonella enterica subsp. enterica serovar Dublin
KEGG pathway sed00670
Organism: Salmonella enterica subsp. enterica serovar Dublin (Prokaryotes > Bacteria > Enterobacteria > Salmonella)
Derived from the reference map by orthology, which does not show that the pathway is active here.
Class: Metabolism > Metabolism of cofactors and vitamins

## C1-unit interconversion, prokaryotes (module M00140, partly present)
Step 1: Tetrahydrofolate <=> 5,10-Methylenetetrahydrofolate. 5,10-Methylenetetrahydrofolate + Glycine + H2O <=> Tetrahydrofolate + L-Serine (R00945, EC 2.1.2.1). Catalysed by glycine hydroxymethyltransferase: glyA (SeD_A2930), glyA (SeD_A4508).
Step 2: 5,10-Methylenetetrahydrofolate <=> 5,10-Methenyltetrahydrofolate. 5,10-Methylenetetrahydrofolate + NADP+ <=> 5,10-Methenyltetrahydrofolate + NADPH (R01220, EC 1.5.1.5). Catalysed by methylenetetrahydrofolate dehydrogenase (NADP+) / methenyltetrahydrofolate cyclohydrolase: folD (SeD_A0590).
Step 3: 5,10-Methenyltetrahydrofolate <=> 10-Formyltetrahydrofolate. 5,10-Methenyltetrahydrofolate + H2O <=> 10-Formyltetrahydrofolate + H+ (R01655, EC 3.5.4.9). Catalysed by methylenetetrahydrofolate dehydrogenase (NADP+) / methenyltetrahydrofolate cyclohydrolase: folD.
Step 4: 10-Formyltetrahydrofolate <=> Tetrahydrofolate. Reaction R00943. No gene is listed for this step.

## Further reactions
- L-Methionine => S-Adenosyl-L-methionine. Orthophosphate + Diphosphate + S-Adenosyl-L-methionine <=> ATP + L-Methionine + H2O (R00177, EC 2.5.1.6). Catalysed by S-adenosylmethionine synthetase: metK (SeD_A3433).
- 5-Methyltetrahydrofolate <=> Tetrahydrofolate. 5-Methyltetrahydrofolate + L-Homocysteine <=> Tetrahydrofolate + L-Methionine (R00946, EC 2.1.1.13). Catalysed by 5-methyltetrahydrofolate--homocysteine methyltransferase: metH (SeD_A4599).
- Tetrahydrofolate <=> 5,10-Methylenetetrahydrofolate. [Protein]-S8-aminomethyldihydrolipoyllysine + Tetrahydrofolate <=> Dihydrolipoylprotein + 5,10-Methylenetetrahydrofolate + Ammonia (R04125, EC 2.1.2.10). Catalysed by glycine cleavage system T protein (aminomethyltransferase): gcvT (SeD_A3392).
- 5,10-Methylenetetrahydrofolate <=> Dihydrofolate. dUMP + 5,10-Methylenetetrahydrofolate <=> Dihydrofolate + dTMP (R02101, EC 2.1.1.45). Catalysed by thymidylate synthase: thyA (SeD_A3328).
- Dihydrofolate <=> Tetrahydrofolate. Tetrahydrofolate + NAD+ <=> Dihydrofolate + NADH + H+ (R00936, EC 1.5.1.3). Catalysed by dihydrofolate reductase: folA (SeD_A0091).
- Dihydrofolate <=> Tetrahydrofolate. Tetrahydrofolate + NADP+ <=> Dihydrofolate + NADPH + H+ (R00939, EC 1.5.1.3). Catalysed by dihydrofolate reductase: folA.
- 5,10-Methylenetetrahydrofolate => 5-Methyltetrahydrofolate. 5-Methyltetrahydrofolate + NAD+ <=> 5,10-Methylenetetrahydrofolate + NADH + H+ (R07168, EC 1.5.1.54). Catalysed by methylenetetrahydrofolate reductase (NADH): metF (SeD_A4511).
- 5,10-Methenyltetrahydrofolate => Folinic acid. Folinic acid <=> 5,10-Methenyltetrahydrofolate + H2O (R02300, EC 2.1.2.10). Catalysed by glycine cleavage system T protein (aminomethyltransferase): gcvT.
- Folinic acid => 5,10-Methenyltetrahydrofolate. ATP + Folinic acid + H+ <=> ADP + Orthophosphate + 5,10-Methenyltetrahydrofolate (R02301, EC 6.3.3.2). Catalysed by 5-formyltetrahydrofolate cyclo-ligase: SeD_A3400.
- 5,10-Methenyltetrahydrofolate => Tetrahydrofolate. 5'-Phosphoribosylglycinamide + 5,10-Methenyltetrahydrofolate + H2O <=> 5'-Phosphoribosyl-N-formylglycinamide + Tetrahydrofolate (R04326, EC 2.1.2.2). Catalysed by phosphoribosylglycinamide formyltransferase 1: purN (SeD_A2869).
- 10-Formyltetrahydrofolate => Tetrahydrofolate. 10-Formyltetrahydrofolate + H2O <=> Formate + Tetrahydrofolate (R00944, EC 3.5.1.10). Catalysed by formyltetrahydrofolate deformylase: purU (SeD_A1572).
- 10-Formyltetrahydrofolate <=> Tetrahydrofolate. 10-Formyltetrahydrofolate + 5'-Phosphoribosylglycinamide <=> Tetrahydrofolate + 5'-Phosphoribosyl-N-formylglycinamide (R04325, EC 2.1.2.2). Catalysed by phosphoribosylglycinamide formyltransferase 1: purN.
- 10-Formyltetrahydrofolate <=> Tetrahydrofolate. 10-Formyltetrahydrofolate + 1-(5'-Phosphoribosyl)-5-amino-4-imidazolecarboxamide <=> Tetrahydrofolate + 1-(5'-Phosphoribosyl)-5-formamido-4-imidazolecarboxamide (R04560, EC 2.1.2.3). Catalysed by phosphoribosylaminoimidazolecarboxamide formyltransferase / IMP cyclohydrolase: purH (SeD_A4583).
- Folate => Tetrahydrofolate. Tetrahydrofolate + 2 NAD+ <=> Folate + 2 NADH + 2 H+ (R00937, EC 1.5.1.3). Catalysed by dihydrofolate reductase: folA.
- Folate => Tetrahydrofolate. Tetrahydrofolate + 2 NADP+ <=> Folate + 2 NADPH + 2 H+ (R00940, EC 1.5.1.3). Catalysed by dihydrofolate reductase: folA.
- Folate <=> Dihydrofolate. Dihydrofolate + NAD+ <=> Folate + NADH + H+ (R02235, EC 1.5.1.3). Catalysed by dihydrofolate reductase: folA.
- Folate <=> Dihydrofolate. Dihydrofolate + NADP+ <=> Folate + NADPH + H+ (R02236, EC 1.5.1.3). Catalysed by dihydrofolate reductase: folA.

## Other genes on the map
- lpdA (SeD_A0167): dihydrolipoamide dehydrogenase [K00382; EC 1.8.1.4]
- gcvP (SeD_A3390): glycine dehydrogenase [K00281; EC 1.4.4.2]
- gcvH (SeD_A3391): glycine cleavage system H protein [K02437]

## Compounds on the reference map, across all species
ATP; S-Adenosyl-L-methionine; S-Adenosyl-L-homocysteine; Glycine; L-Serine; L-Methionine; L-Cysteine; Tetrahydrofolate; Choline; 5,10-Methylenetetrahydrofolate; L-Homocysteine; Adenosine; Sarcosine; 10-Formyltetrahydrofolate; dTMP; dUMP; Dihydrofolate; 5-Methyltetrahydrofolate; 5,10-Methenyltetrahydrofolate; Folate; Betaine aldehyde; 5-Formiminotetrahydrofolate; Betaine; N,N-Dimethylglycine; L-Cystathionine; Folinic acid

## Modules complete in this genome
- Tetrahydrofolate biosynthesis, GTP => THF (M00126)
- Glycine cleavage system (M00621)

## Related pathways
- Glycine, serine and threonine metabolism; Cysteine and methionine metabolism; Folate biosynthesis
